One subsystem of KBase model GCF_000299455.1, a genome-scale metabolic model of Escherichia coli O104:H4 str. 2011C-3493: 25 reactions and 29 genes.
The model file names no subsystems; reactions are grouped by the subsystem or pathway that their identifiers have in BiGG, VMH, KEGG or MetaCyc, so a group may be only a fragment of its pathway.

reaction | equation | compartment | EC | gene rule | PMID
ATP:L-aspartate 4-phosphotransferase | ATP + L-Aspartate <=> ADP + 4-Phospho-L-aspartate | cytosol | 2.7.2.4 | O3K_21530 and O3K_23745 and O3K_24135 | -
L-Aspartate-4-semialdehyde:NADP+ oxidoreductase (phosphorylating) | NADPH + H+ + 4-Phospho-L-aspartate => NADP + Phosphate + L-Aspartate4-semialdehyde | cytosol | 1.2.1.11 | O3K_01885 | -
L-Homoserine:NAD+ oxidoreductase | NAD + L-Homoserine <=> NADH + H+ + L-Aspartate4-semialdehyde | cytosol | 1.1.1.3 | O3K_21530 and O3K_24135 | -
L-Homoserine:NADP+ oxidoreductase | NADP + L-Homoserine <=> NADPH + H+ + L-Aspartate4-semialdehyde | cytosol | 1.1.1.3 | O3K_21530 and O3K_24135 | -
ATP:(R)-glycerate 3-phosphotransferase | ATP + Glycerate <=> ADP + H+ + 3-Phosphoglycerate | cytosol | 2.7.1.31 | O3K_18930 | -
3-Phospho-D-glycerate:NAD+ 2-oxidoreductase | NAD + 3-Phosphoglycerate <=> NADH + H+ + 3-Phosphonooxypyruvate | cytosol | 1.1.1.95 | O3K_04905 | -
3-Phosphoserine:2-oxoglutarate aminotransferase | 2-Oxoglutarate + phosphoserine <=> L-Glutamate + 3-Phosphonooxypyruvate | cytosol | 2.6.1.52 | O3K_16815 | -
Aminoacetone:oxygen oxidoreductase(deaminating)(flavin-containing) | H2O + O2 + Aminoacetone => NH3 + H2O2 + 2-Oxopropanal | cytosol | 1.4.3.21, 1.4.3.4 | O3K_13540 | -
ATP:L-homoserine O-phosphotransferase | ATP + L-Homoserine <=> ADP + H+ + O-Phospho-L-homoserine | cytosol | 2.7.1.39 | O3K_21525 | -
O-phospho-L-homoserine phosphate-lyase (adding water;L-threonine-forming) | H2O + O-Phospho-L-homoserine => Phosphate + L-Threonine | cytosol | 4.2.3.1, 4.2.99.2 | O3K_21520 | -
L-threonine ammonia-lyase (2-oxobutanoate-forming) | L-Threonine => NH3 + 2-Oxobutyrate | cytosol | 4.3.1.19 | O3K_03355 or O3K_25005 | -
L-Threonine:NAD+ oxidoreductase | NAD + L-Threonine <=> NADH + H+ + L-2-Amino-acetoacetate | cytosol | 1.1.1.103 | O3K_00745 | -
Acetyl-CoA:glycine C-acetyltransferase | Acetyl-CoA + Glycine <=> CoA + L-2-Amino-acetoacetate | cytosol | 2.3.1.29 | O3K_00740 | -
L-threonine acetaldehyde-lyase (glycine-forming) | L-Threonine <=> Glycine + Acetaldehyde | cytosol | 4.1.2.5 | O3K_16995 | -
5,10-Methylenetetrahydrofolate:glycine hydroxymethyltransferase | H2O + Glycine + 5-10-Methylenetetrahydrofolate <=> L-Serine + Tetrahydrofolate | cytosol | 2.1.2.1 | O3K_06660 | -
L-serine ammonia-lyase | L-Serine => NH3 + Pyruvate | cytosol | 4.2.1.13, 4.3.1.17, 4.3.1.19 | O3K_10880 and O3K_03380 and O3K_05510 | -
L-serine hydro-lyase [adding 1-C-(indol-3-yl)glycerol 3-phosphate; L-tryptophan and glyceraldehyde-3-phosphate-forming] | L-Serine + Indoleglycerol phosphate => H2O + L-Tryptophan + Glyceraldehyde3-phosphate | cytosol | 4.2.1.20 | O3K_14045 and O3K_14040 | -
S-aminomethyldihydrolipoylprotein:(6S)-tetrahydrofolate aminomethyltransferase (ammonia-forming) | Tetrahydrofolate + S-Aminomethyldihydrolipoylprotein => NH3 + 5-10-Methylenetetrahydrofolate + Dihydrolipolprotein | cytosol | 2.1.2.10 | O3K_04945 and O3K_04940 | -
dihydrolipoylprotein:NAD+ oxidoreductase | NAD + Dihydrolipolprotein <=> NADH + H+ + Lipoylprotein | cytosol | 1.8.1.4 | O3K_20985 or (O3K_04950 and O3K_04945) or O3K_04945 | -
glycine:lipoylprotein oxidoreductase (decarboxylating and acceptor-aminomethylating) | Glycine + H+ + Lipoylprotein => CO2 + S-Aminomethyldihydrolipoylprotein | cytosol | 1.4.4.2 | O3K_04950 | -
O-phospho-L-serine phosphohydrolase | H2O + phosphoserine => Phosphate + L-Serine | cytosol | 3.1.3.3 | O3K_21605 | -
D-serine ammonia-lyase | D-Serine => NH3 + Pyruvate | cytosol | 4.3.1.18 | O3K_07540 | -
choline dehydrogenase | NAD + Choline <=> NADH + H+ + Betaine aldehyde | cytosol | 1.1.1.1 | O3K_19945 | -
p-cumic alcohol:NAD+ oxidoreductase | H2O + NAD + Betaine aldehyde => NADH + 2 H+ + BET | cytosol | 1.2.1.8 | O3K_19940 | -
p-Cumic alcohol:NADP+ oxidoreductase | H2O + NADP + Betaine aldehyde => NADPH + 2 H+ + BET | cytosol | 1.2.1.8 | O3K_19940 | -

Genes: O3K_19940, O3K_10880, O3K_03380, O3K_05510, O3K_20985, O3K_04950, O3K_04945, O3K_21530, O3K_23745, O3K_24135, O3K_18930, O3K_06660, O3K_13540, O3K_01885, O3K_03355, O3K_25005, O3K_21525, O3K_21605, O3K_21520, O3K_04905, O3K_04940, O3K_00745, O3K_07540, O3K_16995, O3K_19945, O3K_14045, O3K_14040, O3K_00740, O3K_16815

Subsystem: Glycine, serine and threonine metabolism